One subsystem of s_thermophilus_LMD_9 (BioSystemsUM/lab_models), a genome-scale metabolic model of an organism or community that the file does not name: 93 reactions.

Boundary reactions, extracellular, leaves the system: CO2; Potassium; Sucrose; Sodium; Formate; Cellobiose; Glycerol; Dihydroxyacetone; Xanthosine; Ornithine; Cadmium; Glycolaldehyde; D-Xylose; D Arabinose; Succinate; Hydrogen sulfide; O2; Alpha D-glucose; Beta-D-Glucose; Beta-D-fructose; Co2+; D-Mannose; Calcium; Zinc; Manganese; Selenocystine; Propanoate; L-Lactate; Fumarate; Magnesium; Acetate; Cl-; Deoxyguanosine; Guanosine; D-Glyceraldehyde; Acetaldehyde; R Acetoin; Ethanol; (S)-2-Acetolactate; Diacetyl; D-Galactose; Copper; Hypoxanthine; Fe2+; D-Ribose; L-Cystathionine; L Cystine; D-Alanine; Adenosine; Inosine; Choline.

Boundary reactions, extracellular, both ways: Biotin; 4-Aminobenzoate; H2O; (R)-Pantothenate; H+; L-Leucine; L-Glutamate; L-Phenylalanine; L-Valine; Riboflavin; Uracil; Ammonium; Pyridoxal; L-Asparagine; Spermidine; L-Tryptophan; L-Tyrosine; Phosphate; Thiamin; Putrescine; L-Methionine; Nicotinamide; Reduced glutathione; Adenine; L-Isoleucine; Lactose; Xanthine; Guanine; L-Glutamine; Glycine; L-Lysine; Urea; (R)-Lipoate; Folate; L-Histidine; L-Aspartate; L-Arginine; L-Cysteine; L-Proline; L-Serine; L-Alanine; L-Threonine.

Subsystem: Drains pathway